Pyruvate metabolism in an organism or community that the file does not name
Subsystem of P3_F11 (Mvgnu/glyclact), a genome-scale metabolic model of an organism or community that the file does not name. It holds 14 reactions and 14 genes.
The model file names no subsystems; reactions are grouped by the subsystem or pathway that their identifiers have in BiGG, VMH, KEGG or MetaCyc, so a group may be only a fragment of its pathway.

1. AADb
   Acetate + ATP <-> Acetyl-adenylate + Diphosphate  (cytosol)
   Genes: GDKLPKPP_03504

2. AADa
   Acetyl-adenylate + CoA <-> Acetyl-CoA + AMP  (cytosol)
   Genes: GDKLPKPP_03504

3. Phosphotransacetylase (PTAr), EC 2.3.1.8
   Acetyl-CoA + Phosphate <-> Acetyl phosphate + CoA  (cytosol)
   Genes: GDKLPKPP_02638
   Rhea 19521, 19522; KEGG R00230; MetaNetX MNXR103319

4. Acetate kinase (ACKr), EC 2.7.2.1, 2.7.2.15
   Acetate + ATP <-> Acetyl phosphate + ADP  (cytosol)
   Genes: GDKLPKPP_01067
   Rhea 11352, 11353; KEGG R00315; MetaNetX MNXR95269

5. Acetyl-CoA synthetase (ACS), EC 6.2.1.1
   Acetate + ATP + CoA -> Acetyl-CoA + AMP + Diphosphate  (cytosol)
   Genes: GDKLPKPP_01024 or GDKLPKPP_03504
   Rhea 23176, 23177; KEGG R00235; MetaNetX MNXR95413

6. Sodium transport out via ABC system (NAabcO), EC 3.6.3.15, 3.6.3.7
   ATP [cytosol] + H2O [cytosol] + Sodium [cytosol] -> ADP [cytosol] + H+ [cytosol] + Sodium [extracellular space] + Phosphate [cytosol]
   Genes: GDKLPKPP_02376 and GDKLPKPP_02377
   Rhea 14633, 14634; MetaNetX MNXR101802

7. Oxaloacetate decarboxylase sodium pump (OAADCS)
   H+ [cytosol] + 2 Sodium [cytosol] + Oxaloacetate [cytosol] -> CO2 [cytosol] + 2 Sodium [periplasm] + Pyruvate [cytosol]
   Genes: GDKLPKPP_03500
   MetaNetX MNXR102098

8. D-lactate dehydrogenase (LDH_D), EC 1.1.1.28
   D-Lactate + NAD+ <-> H+ + NADH + Pyruvate  (cytosol)
   Rhea 16369, 16370; KEGG R00704; MetaNetX MNXR101037

9. Pyruvate flavodoxin oxidoreductase (PFOR), EC 1.2.7.-, 1.2.7.1
   CoA + Flavodoxin (oxidized) - obsolete + H+ + Pyruvate -> Acetyl-CoA + CO2 + Flavodoxin (reduced) - obsolete  (cytosol)
   Genes: GDKLPKPP_00408
   KEGG R10866; MetaNetX MNXR102515

10. PANO
   H2O + Methylglyoxal + NAD+ -> 2 H+ + NADH + Pyruvate  (cytosol)
   Genes: GDKLPKPP_02610

11. Alcohol dehydrogenase  reverse rxn  acetaldehyde   ethanol (ALCD2ir), EC 1.1.1.1, 1.1.1.71
   Acetaldehyde + H+ + NADH <-> Ethanol + NAD+  (cytosol)
   Genes: GDKLPKPP_00580 or GDKLPKPP_01299
   Rhea 25290, 25291; KEGG R00754; MetaNetX MNXR95725

12. Alcohol dehydrogenase (ethanol) (ALCD2x), EC 1.1.1.1, 1.1.1.71
   Ethanol + NAD+ <-> Acetaldehyde + H+ + NADH  (cytosol)
   Genes: GDKLPKPP_01299 or GDKLPKPP_01810
   Rhea 25290, 25291; KEGG R00754; MetaNetX MNXR95725

13. MLG
   Reduced glutathione + H+ + Methylglyoxal -> S-lactoyl-glutathione  (cytosol)
   Genes: GDKLPKPP_00540

14. SLGH
   H2O + S-lactoyl-glutathione -> Reduced glutathione + 2 H+ + D-Lactate  (cytosol)
   Genes: GDKLPKPP_01556